L-ornithine biosynthesis I in an organism or community that the file does not name
Subsystem of ccme_p (ZOROLOLO/Chroococcidiopsis_GEM), a genome-scale metabolic model of an organism or community that the file does not name. It holds 4 reactions and 6 genes.

1. N2-Acetyl-L-ornithine:2-oxoglutarate aminotransferase, EC 2.6.1.11
   2-Oxoglutarate + N-Acetylornithine ⇌ L-Glutamate + 2-Acetamido-5-oxopentanoate  (cytosol)
   Genes: NZ_CP083761_1_2550 or NZ_CP083761_1_500

2. Acetyl-CoA:L-glutamate N-acetyltransferase, EC 2.3.1.1
   Acetyl-CoA + L-Glutamate → H+ + CoA + N-Acetyl-L-glutamate  (cytosol)
   Genes: NZ_CP083761_1_1728 or NZ_CP083761_1_2014

3. ATP:N-acetyl-L-glutamate 5-phosphotransferase, EC 2.7.2.8
   ATP + N-Acetyl-L-glutamate ⇌ ADP + n-acetylglutamyl-phosphate  (cytosol)
   Genes: NZ_CP083761_1_3711

4. N-acetyl-L-glutamate-5-semialdehyde:NADP+ 5-oxidoreductase (phosphrylating), EC 1.2.1.38
   Phosphate + NADP + 2-Acetamido-5-oxopentanoate ⇌ H+ + NADPH + n-acetylglutamyl-phosphate  (cytosol)
   Genes: NZ_CP083761_1_2330